Organism: Homo sapiens
Category: Metabolic

Description:
A triglyceride (TG, triacylglycerol, TAG, or triacylglyceride) is an ester derived from glycerol and three fatty acids. Triglycerides are the main constituents of body fat in humans and other animals, as well as vegetable fat. They are also present in the blood to enable the bidirectional transference of adipose fat and blood glucose from the liver, and are a major component of human skin oils. (Wikipedia) De novo biosynthesis of triglycerides is also known as the phosphatidic acid pathway, and it is mainly associated with the liver and adipose tissue. All membrane-localized enzymes are coloured dark green in the image. First, dihydroxyacetone phosphate (or glycerone phosphate) from glycolysis is used by the cytosolic enzyme glycerol-3-phosphate dehydrogenase [NAD(+)] to synthesize sn-glycerol 3-phosphate. Second, the mitochondrial outer membrane enzyme glycerol-3-phosphate acyltransferase esterifies an acyl-group to the sn-1 position of sn-glycerol 3-phosphate to form 1-acyl-sn-glycerol 3-phosphate (lysophosphatidic acid or LPA). The next three steps are localized to the endoplasmic reticulum membrane. The enzyme 1-acyl-sn-glycerol-3-phosphate acyltransferase converts LPA into phosphatidic acid (1,2-diacyl-sn-glycerol 3-phosphate) by esterifying an acyl-group to the sn-2 position of the glycerol backbone. Next, magnesium-dependent phosphatidate phosphatase catalyzes the conversion of phosphatidic acid into diacylglycerol. Last, the enzyme diacylglycerol O-acyltransferase synthesizes triacylglycerol from diacylglycerol and a fatty acyl-CoA.

Steps:
1. NADH + Dihydroxyacetone phosphate + Hydrogen Ion => NAD + Glycerol 3-phosphate; catalysed by Glycerol-3-phosphate dehydrogenase [NAD(+)], cytoplasmic (GPD1)
2. gamma-Linolenoyl-CoA + Glycerol 3-phosphate => Coenzyme A + LPA(18:3(6Z,9Z,12Z)/0:0); catalysed by Glycerol-3-phosphate acyltransferase 1, mitochondrial (GPAM)
3. Arachidonyl-CoA + LPA(18:3(6Z,9Z,12Z)/0:0) => Coenzyme A + PA(18:3(6Z,9Z,12Z)/20:4(5Z,8Z,11Z,14Z)); catalysed by 1-acyl-sn-glycerol-3-phosphate acyltransferase alpha (AGPAT1)
4. Water + PA(18:3(6Z,9Z,12Z)/20:4(5Z,8Z,11Z,14Z)) => DG(18:3(6Z,9Z,12Z)/20:4(5Z,8Z,11Z,14Z)/0:0) + Phosphate; catalysed by Phosphatidate phosphatase LPIN1 (LPIN1)
5. Clupanodonoyl-CoA + DG(18:3(6Z,9Z,12Z)/20:4(5Z,8Z,11Z,14Z)/0:0) => Coenzyme A + TG(18:3(6Z,9Z,12Z)/20:4(5Z,8Z,11Z,14Z)/22:5(7Z,10Z,13Z,16Z,19Z)); catalysed by Diacylglycerol O-acyltransferase 1 (DGAT1)

Linked pathways:
Glycolysis via Dihydroxyacetone phosphate

Proteins:
Glycerol-3-phosphate acyltransferase 1, mitochondrial (GPAM, Q9HCL2); Glycerol-3-phosphate dehydrogenase [NAD(+)], cytoplasmic (GPD1, P21695); 1-acyl-sn-glycerol-3-phosphate acyltransferase alpha (AGPAT1, Q99943); Diacylglycerol O-acyltransferase 1 (DGAT1, O75907); Phosphatidate phosphatase LPIN1 (LPIN1, Q14693)

Metabolites:
Arachidonyl-CoA; Clupanodonoyl-CoA; Coenzyme A; DG(18:3(6Z,9Z,12Z)/20:4(5Z,8Z,11Z,14Z)/0:0); Dihydroxyacetone phosphate; Glycerol 3-phosphate; Hydrogen Ion; LPA(18:3(6Z,9Z,12Z)/0:0); NAD; NADH; PA(18:3(6Z,9Z,12Z)/20:4(5Z,8Z,11Z,14Z)); Phosphate; TG(18:3(6Z,9Z,12Z)/20:4(5Z,8Z,11Z,14Z)/22:5(7Z,10Z,13Z,16Z,19Z)); Water; gamma-Linolenoyl-CoA

References:
PMID 18238778, PMID 21873652, PMID 16214399, PMID 8944226, PMID 24549054, PMID 7772607, PMID 14702039, PMID 17974005

Pathway: De Novo Triacylglycerol Biosynthesis TG(18:3(6Z,9Z,12Z)/20:4(5Z,8Z,11Z,14Z)/22:5(7Z,10Z,13Z,16Z,19Z)) (SMP0024620, PW025495)